One subsystem of AGORA 1.03 Acinetobacter johnsonii SH046, a genome-scale metabolic model of Acinetobacter johnsonii SH046: 19 reactions and 27 genes.

1. aspartate kinase, irreversible
   L-aspartate(1-) + ATP -> 4-Phospho-L-aspartate + ADP  (cytosol)
   Genes: 575586.4.peg.1280

2. aspartate-semialdehyde dehydrogenase, EC 1.2.1.11
   L-Aspartate 4-semialdehyde + Nicotinamide adenine dinucleotide phosphate + hydrogenphosphate <-> 4-Phospho-L-aspartate + proton + Nicotinamide adenine dinucleotide phosphate - reduced  (cytosol)
   Genes: 575586.4.peg.1974

3. Choline sulfate sulfohydrolase, EC 3.1.6.6
   Choline sulfate + Water -> Choline + proton + sulfate  (cytosol)
   Genes: g.2448.peg.2229

4. choline dehydrogenase, EC 1.1.1, 1.1.1.1
   Choline + Nicotinamide adenine dinucleotide -> betaine aldehyde + proton + Nicotinamide adenine dinucleotide - reduced  (cytosol)
   Genes: g.2448.peg.1496 or (g.2448.peg.1718 or g.2448.peg.670 or g.2448.peg.1291 or g.2448.peg.1473 or g.2448.peg.2446 or g.2448.peg.3110)

5. betaine-aldehyde dehydrogenase, EC 1.2.1.8
   betaine aldehyde + Water + Nicotinamide adenine dinucleotide -> glycine betaine + 2 proton + Nicotinamide adenine dinucleotide - reduced  (cytosol)
   Genes: g.2448.peg.1075

6. betaine-aldehyde dehydrogenase, EC 1.2.1.8
   betaine aldehyde + Water + Nicotinamide adenine dinucleotide phosphate -> glycine betaine + 2 proton + Nicotinamide adenine dinucleotide phosphate - reduced  (cytosol)
   Genes: g.2448.peg.1075

7. glycine cleavage complex, EC 2.1.2.10
   S-Aminomethyldihydrolipoylprotein + 5,6,7,8-Tetrahydrofolate -> Dihydrolipolprotein + 5,10-Methylenetetrahydrofolate + Ammonium  (cytosol)
   Genes: (g.2448.peg.3238 and unknown gene) or g.2448.peg.2278

8. glycine-cleavage complex, EC 1.8.1.4
   Dihydrolipolprotein + Nicotinamide adenine dinucleotide -> proton + Lipoylprotein + Nicotinamide adenine dinucleotide - reduced  (cytosol)
   Genes: g.2448.peg.2699 or (g.2448.peg.3238 and unknown genes and g.2448.peg.3238 and unknown gene)

9. Glycine Hydroxymethyltransferase, Reversible, EC 2.1.2.1
   L-serine + 5,6,7,8-Tetrahydrofolate <-> Glycine + Water + 5,10-Methylenetetrahydrofolate  (cytosol)
   Genes: 575586.4.peg.1230

10. glycerate dehydrogenase
   proton + 3-hydroxypyruvate + Nicotinamide adenine dinucleotide - reduced <-> D-glycerate + Nicotinamide adenine dinucleotide  (cytosol)
   Genes: g.2448.peg.828 or g.2448.peg.828 or g.2448.peg.828

11. Glycerate dehydrogenase (NADP)
   proton + 3-hydroxypyruvate + Nicotinamide adenine dinucleotide phosphate - reduced <-> D-glycerate + Nicotinamide adenine dinucleotide phosphate  (cytosol)
   Genes: g.2448.peg.828 or g.2448.peg.828

12. homoserine dehydrogenase (NADH)
   L-homoserine + Nicotinamide adenine dinucleotide <-> L-Aspartate 4-semialdehyde + proton + Nicotinamide adenine dinucleotide - reduced  (cytosol)
   Genes: 575586.4.peg.1800

13. homoserine dehydrogenase (NADPH), EC 1.1.1.3
   L-homoserine + Nicotinamide adenine dinucleotide phosphate <-> L-Aspartate 4-semialdehyde + proton + Nicotinamide adenine dinucleotide phosphate - reduced  (cytosol)
   Genes: 575586.4.peg.1800

14. homoserine kinase, EC 2.7.1.39
   ATP + L-homoserine -> ADP + proton + O-phosphonato-L-homoserine(2-)  (cytosol)
   Genes: 575586.4.peg.2354 or 575586.4.peg.640

15. Threonine Synthase, EC 4.2.3.1
   Water + O-phosphonato-L-homoserine(2-) -> hydrogenphosphate + L-threonine  (cytosol)
   Genes: 575586.4.peg.1801

16. L-Threonine Deaminase, EC 4.3.1.19
   L-threonine -> 2-Oxobutanoate + Ammonium  (cytosol)
   Genes: 575586.4.peg.2083

17. 3-Phospho-D-glycerateNAD+ 2-oxidoreductase
   3-Phospho-D-glycerate + Nicotinamide adenine dinucleotide <-> 3-phosphonatooxypyruvate(3-) + proton + Nicotinamide adenine dinucleotide - reduced  (cytosol)
   Genes: 575586.4.peg.1655 or 575586.4.peg.2488

18. Phosphoserine Transaminase, EC 2.6.1.52
   3-phosphonatooxypyruvate(3-) + L-glutamate(1-) -> 2-Oxoglutarate + O-Phospho-L-serine  (cytosol)
   Genes: 575586.4.peg.1195

19. Phosphoserine Phosphatase (L-Serine), EC 3.1.3.3
   Water + O-Phospho-L-serine -> hydrogenphosphate + L-serine  (cytosol)
   Genes: 575586.4.peg.199 or 575586.4.peg.1992 or 575586.4.peg.2691

Subsystem: Glycine, serine, alanine, and threonine metabolism